One subsystem of AGORA2 Helicobacter pylori Lithuania75, a genome-scale metabolic model of Helicobacter pylori Lithuania75, version 2.01: 8 reactions and 6 genes.
Reactions are grouped by the subsystem they have in other AGORA2 strains.

- L-3-Cyanoalanine + L-glutamate + H+ <-> gamma-Glutamyl-beta-cyanoalanine + H2O in the cytoplasm. (5-Glutamyl)-peptide:amino-acid 5-glutamyltransferase (EC 2.3.2.2), encoded by HPLT_RS05370.
- L-3-Cyanoalanine + L-glutamate + 2 H+ -> gamma-Glutamyl-3-aminopropiononitrile + CO2 + H2O in the cytoplasm. (5-Glutamyl)-peptide:amino-acid 5-glutamyltransferase (EC 2.3.2.2), encoded by HPLT_RS05370.
- L-cysteinylglycine + H2O -> L-cysteine + Glycine in the cytoplasm. Alanyl Aminopeptidase (Cys-Gly) (EC 3.4.11.1, 3.4.11.2, 3.4.11.23, 3.4.13.-, 3.4.13.18), encoded by HPLT_RS06320 or HPLT_RS02770.
- ATP + L-cysteine + L-glutamate -> ADP + gamma-L-Glutamyl-L-cysteine + H+ + phosphate in the cytoplasm. Gamma-Glutamylcysteine Synthetase (EC 6.3.2.2), no gene assigned.
- ATP + gamma-L-Glutamyl-L-cysteine + Glycine -> ADP + Reduced glutathione + H+ + phosphate in the cytoplasm. Glutathione Synthetase (EC 6.3.2.3), no gene assigned.
- (gamma-Glutamylcysteine)n-glycine + Reduced glutathione <-> [Glu(-Cys)]n+1-Gly + Glycine in the cytoplasm. Glutathione:poly(4-glutamyl-cysteinyl)glycine 4-glutamylcysteinyltransferase, encoded by WP_001254556.1.
- L-cysteinylglycine + L-glutamate -> Reduced glutathione + H2O in the cytoplasm. Gamma-glutamyltransferase (EC 2.3.2.2), encoded by HPLT_RS05370.
- N1,N8-Bis(glutathionyl)spermidine + Hydroperoxide <-> H2O + ROH + Trypanothione disulfide in the cytoplasm. trypanothione:hydroperoxide oxidoreductase, encoded by WP_000412917.1 or WP_000961643.1.

Genes: HPLT_RS05370, HPLT_RS06320, HPLT_RS02770, WP_001254556.1, WP_000412917.1, WP_000961643.1

Subsystem: Glutathione metabolism